One subsystem of 1307428.4 (emmamglass/PATHGENN), a genome-scale metabolic model of Fusobacterium nucleatum subsp. nucleatum ChDC F316: 6 reactions and 14 genes.
The model file names no subsystems; reactions are grouped by the subsystem or pathway that their identifiers have in BiGG, VMH, KEGG or MetaCyc, so a group may be only a fragment of its pathway.
Gene identifiers with a prefix, such as azm:DM194_02820, appear to be sequence matches in KEGG and can belong to other species.

1. ATP:selenate adenylyltransferase, EC 2.7.7.4
   Selenate + ATP <-> PPi + Adenylylselenate  (cytosol)
   Genes: azm:DM194_02820 or nmv:NITMOv2_0338 or ate:Athe_1194 or pmob:HG718_01310 or acal:BUM88_04845 or rpe:RPE_1761

2. Hydrogen selenide:NADP+ oxidoreductase, EC 1.8.1.-, 1.8.1.9
   Selenite + 3 NADPH + 4 H+ <-> Selenide + 3 H2O + 3 NADP  (cytosol)
   Genes: fnu:FN1163 or fnu:FN1984 or tsm:ASU32_13775

3. methaneselenol:NADP+ oxidoreductase, EC 1.8.1.9
   Methylselenic acid + 2 NADPH + 3 H+ <-> 2 H2O + 2 NADP + Methaneselenol  (cytosol)
   Genes: fnu:FN1163 or fnu:FN1984 or tsm:ASU32_13775

4. Selenomethionine methanethiol-lyase (deaminating), EC 4.4.1.1, 4.4.1.11
   Selenomethionine + H2O <-> Methaneselenol + NH3 + 2-Oxobutyrate  (cytosol)
   Genes: cbi:CLJ_B0032 or fnu:FN1419

5. Selenocystathionine L-homocysteine-lyase (deaminating), EC 4.4.1.8
   Selenocystathionine + H2O <-> NH3 + Pyruvate + Selenohomocysteine  (cytosol)
   Genes: fnu:FN0625

6. 5-methyltetrahydropteroyltri-L-glutamate:L-selenohomocysteine Se-methyltransferase, EC 2.1.1.13, 2.1.1.14
   5-Methyltetrahydropteroyltri-L-glutamate + Selenohomocysteine <-> Tetrahydropteroyltri-L-glutamate + Selenomethionine  (cytosol)
   Genes: daa:AKL17_2636 or fnu:FN0163

Genes: cbi:CLJ_B0032, fnu:FN1419, azm:DM194_02820, nmv:NITMOv2_0338, ate:Athe_1194, pmob:HG718_01310, acal:BUM88_04845, rpe:RPE_1761, fnu:FN1163, fnu:FN1984, tsm:ASU32_13775, daa:AKL17_2636, fnu:FN0163, fnu:FN0625

Subsystem: Selenocompound metabolism